One subsystem of AGORA2 Enterococcus faecalis D3, a genome-scale metabolic model of Enterococcus faecalis D3, version 2.01: 3 reactions and 2 genes.

1. acetolactate decarboxylase, EC 4.1.1.5
   (S)-2-Acetolactate + proton → (R)-Acetoin + Carbon dioxide  (cytosol)
   Genes: WMG_RS10505

2. acetoin dehydrogenase complex, EC 2.3.1.190
   (R)-Acetoin + Coenzyme A + Nicotinamide adenine dinucleotide ⇌ Acetaldehyde + Acetyl-CoA + proton + Nicotinamide adenine dinucleotide - reduced  (cytosol)

3. Butyrate kinase, reversible, EC 2.7.2.7
   ATP + Butyrate ⇌ ADP + Butanoyl phosphate  (cytosol)
   Genes: WMG_RS12415

Genes: WMG_RS10505, WMG_RS12415

Subsystem: Butanoate metabolism